One subsystem of Fig3A_workspace (cristalzucsd/Achromobacter_xylosoxidans), a genome-scale metabolic model of Achromobacter: 13 reactions and 21 genes.
The model file names no subsystems; reactions are grouped by the subsystem or pathway that their identifiers have in BiGG, VMH, KEGG or MetaCyc, so a group may be only a fragment of its pathway.

1. Folate reductase, EC 1.5.1.3
   Folate + H+ + NADPH => 7,8-Dihydrofolate + NADP+  (cytosol)
   Genes: G_fig_222_273_peg_5369 [fig_222_273_peg_5369]

2. Glycolaldehyde dehydrogenase, EC 1.2.1.21
   Glycolaldehyde + H2O + NAD+ => Glycolate + 2 H+ + NADH  (cytosol)
   Genes: G_fig_222_273_peg_1608 [fig_222_273_peg_1608] or G_fig_222_273_peg_2048 [fig_222_273_peg_2048] or G_fig_222_273_peg_2482 [fig_222_273_peg_2482] or G_fig_222_273_peg_393 [fig_222_273_peg_393] or G_fig_222_273_peg_5278 [fig_222_273_peg_5278] or G_fig_222_273_peg_6043 [fig_222_273_peg_6043]

3. 2-amino-4-hydroxy-6-hydroxymethyldihydropteridine diphosphokinase
   2 Amino 4 hydroxy 6 hydroxymethyl 7 8 dihydropteridine + ATP => 2 Amino 4 hydroxy 6 hydroxymethyl 7 8 dihydropteridine diphosphate + AMP + H+  (cytosol)
   Genes: G_fig_222_273_peg_995 [fig_222_273_peg_995]

4. Dihydropteroate synthase, EC 2.5.1.15
   2 Amino 4 hydroxy 6 hydroxymethyl 7 8 dihydropteridine diphosphate + 4-Aminobenzoate => Dihydropteroate + Diphosphate  (cytosol)
   Genes: G_fig_222_273_peg_4768 [fig_222_273_peg_4768]

5. Aminomethyltransferase, EC 2.1.2.10
   5-Formyltetrahydrofolate + H+ => H2O + 5,10-Methenyltetrahydrofolate  (cytosol)
   Genes: G_fig_222_273_peg_5386 [fig_222_273_peg_5386] or G_fig_222_273_peg_5833 [fig_222_273_peg_5833]

6. Methenyltetrahydrofolate cyclohydrolase, EC 1.5.1.15, 3.5.4.9
   H2O + 5,10-Methenyltetrahydrofolate <=> 10-Formyltetrahydrofolate + H+  (cytosol)
   Genes: G_fig_222_273_peg_2550 [fig_222_273_peg_2550]

7. Formyltetrahydrofolate deformylase, EC 3.5.1.10
   10-Formyltetrahydrofolate + H2O => Formate + H+ + 5,6,7,8-Tetrahydrofolate  (cytosol)
   Genes: G_fig_222_273_peg_1018 [fig_222_273_peg_1018]

8. Glycine Cleavage System, EC 1.4.4.2, 1.8.1.4, 2.1.2.10
   Glycine + NAD+ + 5,6,7,8-Tetrahydrofolate => CO2 + 5,10-Methylenetetrahydrofolate + NADH + Ammonium  (cytosol)
   Genes: (G_fig_222_273_peg_1500 [fig_222_273_peg_1500] and G_fig_222_273_peg_5384 [fig_222_273_peg_5384]) or (G_fig_222_273_peg_2557 [fig_222_273_peg_2557] and G_fig_222_273_peg_5386 [fig_222_273_peg_5386]) or (G_fig_222_273_peg_2557 [fig_222_273_peg_2557] and G_fig_222_273_peg_5384 [fig_222_273_peg_5384] and G_fig_222_273_peg_5386 [fig_222_273_peg_5386]) or (G_fig_222_273_peg_1500 [fig_222_273_peg_1500] and G_fig_222_273_peg_5384 [fig_222_273_peg_5384] and G_fig_222_273_peg_5385 [fig_222_273_peg_5385] and G_fig_222_273_peg_5386 [fig_222_273_peg_5386])

9. Methylenetetrahydrofolate dehydrogenase (NADP), EC 1.5.1.5
   5,10-Methylenetetrahydrofolate + NADP+ <=> 5,10-Methenyltetrahydrofolate + NADPH  (cytosol)
   Genes: G_fig_222_273_peg_2550 [fig_222_273_peg_2550]

10. Tetrahydrofolate aminomethyltransferase, EC 2.1.2.10
   H2O + 5,10-Methenyltetrahydrofolate => 5-Formyltetrahydrofolate + H+  (cytosol)
   Genes: G_fig_222_273_peg_715 [fig_222_273_peg_715]

11. Methylenetetrahydrofolate dehydrogenase  NAD, EC 1.5.1.15
   5,10-Methylenetetrahydrofolate + NAD+ => 5,10-Methenyltetrahydrofolate + NADH  (cytosol)
   Genes: G_fig_222_273_peg_444 [fig_222_273_peg_444]

12. 5,10-methylenetetrahydrofolate reductase (NADH), EC 1.5.1.20
   2 H+ + 5,10-Methylenetetrahydrofolate + NADH => 5-Methyltetrahydrofolate + NAD+  (cytosol)
   Genes: G_fig_222_273_peg_282 [fig_222_273_peg_282] or G_fig_222_273_peg_5839 [fig_222_273_peg_5839]

13. 5 10 methylenetetrahydrofolatereductase  NADPH, EC 1.5.1.20
   2 H+ + 5,10-Methylenetetrahydrofolate + NADPH => 5-Methyltetrahydrofolate + NADP+  (cytosol)
   Genes: G_fig_222_273_peg_282 [fig_222_273_peg_282]

Genes: G_fig_222_273_peg_4768, G_fig_222_273_peg_5369, G_fig_222_273_peg_5386, G_fig_222_273_peg_5833, G_fig_222_273_peg_1018, G_fig_222_273_peg_1608, G_fig_222_273_peg_2048, G_fig_222_273_peg_2482, G_fig_222_273_peg_393, G_fig_222_273_peg_5278, G_fig_222_273_peg_6043, G_fig_222_273_peg_1500, G_fig_222_273_peg_5384, G_fig_222_273_peg_2557, G_fig_222_273_peg_5385, G_fig_222_273_peg_995, G_fig_222_273_peg_2550, G_fig_222_273_peg_444, G_fig_222_273_peg_282, G_fig_222_273_peg_5839, G_fig_222_273_peg_715

Subsystem: Folate Metabolism